iCHO3K_cho_prod_generic_unblocked (LewisLabUCSD/iCHO3K): CoA Catabolism
Organism: an organism or community that the file does not name
7 reactions and 11 genes.
The model file names no subsystems; reactions are grouped by the subsystem or pathway that their identifiers have in BiGG, VMH, KEGG or MetaCyc, so a group may be only a fragment of its pathway.

1. ATP:pantothenate 4-phosphotransferase, EC 2.7.1.33
   atp c10h12n5o13p3 + n-[(r)-pantothenoyl]-l-cysteinate -> n-((r)-4-phosphopantothenoyl)-l-cysteine + adp c10h12n5o10p2 + H+  (cytosol)
   Genes: 100767141 or 100773397 or 100768798 or 100768771

2. ATP:pantothenate 4-phosphotransferase, EC 2.7.1.33
   atp c10h12n5o13p3 + n-[(r)-pantothenoyl]-l-cysteinate -> n-((r)-4-phosphopantothenoyl)-l-cysteine + adp c10h12n5o10p2 + H+  (mitochondrion)
   Genes: 100767141 or 100773397 or 100768798 or 100768771

3. Dephospho-CoA nucleotidohydrolase Pantothenate and CoA biosynthesis EC:3.6.1.9
   dephospho-coa + h2o -> amp c10h12n5o7p + 2 H+ + pantetheine 4'-phosphate  (cytosol)
   Genes: 100751104 or 100750518

4. phosphatase (pan4p), EC 3.1.3.-
   h2o + pantetheine 4'-phosphate -> phosphate + pantetheine  (cytosol)

5. Hydrolase Class ( RXN R02973), EC 3.5.1.92
   h2o + pantetheine -> cysteamine + (r)-pantothenate  (cytosol)
   Genes: 100750608

6. Lysosomal Acid Phosphorylase (CoA)
   CoA + h2o -> dephospho-coa + phosphate  (extracellular space)

7. Lysosomal Acid Phosphorylase (CoA)
   CoA + h2o -> dephospho coenzyme a + phosphate  (lysosome)
   Genes: 100756404 or 100763644 or 100751531 or 100768228

Genes: 100767141, 100773397, 100768798, 100768771, 100751104, 100750518, 100756404, 100763644, 100751531, 100768228, 100750608